Cardiolipin Biosynthesis CL(i-12:0/i-16:0/i-20:0/i-12:0) (SMP0052611, PW053519)

Organism: Homo sapiens
Category: Disease

Summary
Cardiolipin (CL) is an important component of the inner mitochondrial membrane where it constitutes about 20% of the total lipid composition. It is essential for the optimal function of numerous enzymes that are involved in mitochondrial energy metabolism. (Wikipedia) Cardiolipin biosynthesis occurs mainly in the mitochondria, but there also exists an alternative synthesis route for CDP-diacylglycerol that takes place in the endoplasmic reticulum. This second route may supplement this pathway. All membrane-localized enzymes are coloured dark green in the image. First, dihydroxyacetone phosphate (or glycerone phosphate) from glycolysis is used by the cytosolic enzyme glycerol-3-phosphate dehydrogenase [NAD(+)] to synthesize sn-glycerol 3-phosphate. Second, the mitochondrial outer membrane enzyme glycerol-3-phosphate acyltransferase esterifies an acyl-group to the sn-1 position of sn-glycerol 3-phosphate to form 1-acyl-sn-glycerol 3-phosphate (lysophosphatidic acid or LPA). Third, the enzyme 1-acyl-sn-glycerol-3-phosphate acyltransferase converts LPA into phosphatidic acid (PA or 1,2-diacyl-sn-glycerol 3-phosphate) by esterifying an acyl-group to the sn-2 position of the glycerol backbone. PA is then transferred to the inner mitochondrial membrane to continue cardiolipin synthesis. Fourth, magnesium-dependent phosphatidate cytidylyltransferase catalyzes the conversion of PA into CDP-diacylglycerol. Fifth, CDP-diacylglycerol--glycerol-3-phosphate 3-phosphatidyltransferase synthesizes phosphatidylglycerophosphate (PGP). Sixth, phosphatidylglycerophosphatase and protein-tyrosine phosphatase dephosphorylates PGP to form phosphatidylglycerol (PG). Last, cardiolipin synthase catalyzes the synthesis of cardiolipin by transferring a phosphatidyl group from a second CDP-diacylglycerol to PG. It requires a divalent metal cation cofactor. Newly synthesized cardiolipins undergo remodeling, a process carried out by the enzyme tafazzin. A mutated tafazzin gene disrupts this post-synthetic remodeling and causes Barth syndrome (BTHS), an X-linked human disease (PMID: 16973164). BTHS patients seem to lack acyl specificity and consequently, many potential cardiolipin species can exist (PMID: 16226238).

Steps
1. NADH + Dihydroxyacetone phosphate + Hydrogen Ion => NAD + Glycerol 3-phosphate; enzyme: Glycerol-3-phosphate dehydrogenase [NAD(+)], cytoplasmic (GPD1)
2. Isododecanoyl-CoA + Glycerol 3-phosphate => Coenzyme A + LPA(i-12:0/0:0); enzyme: Glycerol-3-phosphate acyltransferase 1, mitochondrial (GPAM)
3. LPA(i-12:0/0:0) + Isohexadecanoyl-CoA => Coenzyme A + PA(i-12:0/i-16:0); enzyme: 1-acyl-sn-glycerol-3-phosphate acyltransferase epsilon (AGPAT5)
4. Cytidine triphosphate + PA(i-12:0/i-16:0) => CDP-DG(i-12:0/i-16:0) + Pyrophosphate; enzyme: Phosphatidate cytidylyltransferase 2 (CDS2); EC 2.7.7.41
5. CDP-DG(i-12:0/i-16:0) + Glycerol 3-phosphate => Cytidine monophosphate + PGP(i-12:0/i-16:0); enzyme: CDP-diacylglycerol--glycerol-3-phosphate 3-phosphatidyltransferase, mitochondrial (PGS1); EC 2.7.8.5
6. Water + PGP(i-12:0/i-16:0) => PG(i-12:0/i-16:0) + Phosphate; enzyme: Phosphatidylglycerophosphatase and protein-tyrosine phosphatase 1 (PTPMT1)
7. CDP-DG(i-20:0/i-12:0) + PG(i-12:0/i-16:0) => Cytidine monophosphate + CL(i-12:0/i-16:0/i-20:0/i-12:0); enzyme: Cardiolipin synthase (CRLS1)

Linked pathways
Glycolysis via Dihydroxyacetone phosphate

Proteins
Phosphatidate cytidylyltransferase 2 (CDS2, O95674); Cardiolipin synthase (CRLS1, Q9UJA2); CDP-diacylglycerol--glycerol-3-phosphate 3-phosphatidyltransferase, mitochondrial (PGS1, Q32NB8); Glycerol-3-phosphate acyltransferase 1, mitochondrial (GPAM, Q9HCL2); Glycerol-3-phosphate dehydrogenase [NAD(+)], cytoplasmic (GPD1, P21695); Phosphatidylglycerophosphatase and protein-tyrosine phosphatase 1 (PTPMT1, Q8WUK0); 1-acyl-sn-glycerol-3-phosphate acyltransferase epsilon (AGPAT5, Q9NUQ2)

Metabolites
CDP-DG(i-12:0/i-16:0); CDP-DG(i-20:0/i-12:0); CL(i-12:0/i-16:0/i-20:0/i-12:0); Coenzyme A; Cytidine monophosphate; Cytidine triphosphate; Dihydroxyacetone phosphate; Glycerol 3-phosphate; Hydrogen Ion; Isododecanoyl-CoA; Isohexadecanoyl-CoA; LPA(i-12:0/0:0); NAD; NADH; PA(i-12:0/i-16:0); PG(i-12:0/i-16:0); PGP(i-12:0/i-16:0); Phosphate; Pyrophosphate; Water

References
PMID 16678169, PMID 21173190, PMID 22409430, PMID 18238778, PMID 16460752, PMID 24549054, PMID 7772607, PMID 14702039, PMID 17974005